SRR9220554.asm1 (Gibbons-Lab/2021_microbiome_course_data): Cell Wall/Membrane/Envelope Metabolism
Organism: an organism or community that the file does not name
3 reactions and 2 genes.
The model file names no subsystems; reactions are grouped by the subsystem or pathway that their identifiers have in BiGG, VMH, KEGG or MetaCyc, so a group may be only a fragment of its pathway.

1. UDP-N-acetylglucosamine diphosphorylase
   N-Acetyl-D-glucosamine 1-phosphate + UTP + H+ -> Diphosphate + UDP-N-acetyl-D-glucosamine  (cytosol)
   Genes: k141_22_29

2. UDP-N-acetylglucosamine 1-carboxyvinyltransferase
   Phosphoenolpyruvate + UDP-N-acetyl-D-glucosamine -> Phosphate + UDP-N-acetyl-3-O-(1-carboxyvinyl)-D-glucosamine  (cytosol)
   Genes: k141_23_473

3. UDP-N-acetylglucosamine-N-acetylmuramyl-(pentapeptide)pyrophosphoryl-undecaprenol N-acetylglucosamine transferase
   Undecaprenyl-diphospho-N-acetylmuramoyl-L-alanyl-gamma-D-glutamyl-L-lysyl-D-alanyl-D-alanine + UDP-N-acetyl-D-glucosamine <-> Undecaprenyl-diphospho-N-acetylmuramoyl-(N-acetylglucosamine)-L-alanyl-gamma-D-glutamyl-L-lysyl-D-alanyl-D-alanine + UDP + H+  (cytosol)

Genes: k141_23_473, k141_22_29